anaerobic energy metabolism (invertebrates, mitochondrial) in an organism or community that the file does not name
Subsystem of 2_gapfilling_blastp (AuReMe/MeneVal), a genome-scale metabolic model of an organism or community that the file does not name. It holds 6 reactions and 14 genes.

1. NAD-dependent malic enzyme
   (S)-malate + NAD+ -> pyruvate + CO2 + NADH  (cytosol)
   Genes: c1912

2. Pyruvate dehydrogenase (cytochrome)
   pyruvate + CoA + NAD+ -> CO2 + acetyl-CoA + NADH  (cytosol)
   Genes: (c0142) or (c1004)

3. Fumarate hydratase class II
   (S)-malate <-> H2O + fumarate  (cytosol)
   Genes: (c2003) or (c2004) or (c5127)

4. Fumarate reductase flavoprotein subunit
   a rhodoquinol + fumarate -> a rhodoquinone + succinate  (cytosol)
   Genes: (c5239) or (c5241) or (c5242)

5. Succinyl-CoA synthetase
   succinate + CoA + ATP <-> succinyl-CoA + ADP + phosphate  (cytosol)
   Genes: (c0806) or (c0805) or (c5036) or (c5037) or (c0806 and c5037)

6. (R)-2-Methyl-3-oxopropanoyl-CoA CoA-carbonylmutase
   (R)-methylmalonyl-CoA <-> succinyl-CoA  (cytosol)
   Genes: c3498

Genes: c1912, c2003, c2004, c5127, c3498, c0142, c1004, c5239, c5241, c5242, c0806, c0805, c5036, c5037